Cardiolipin Biosynthesis CL(14:0/14:0/a-21:0/i-21:0) (SMP0199187)

Organism: Homo sapiens
Category: Metabolite Pathway / Metabolic

Description
Cardiolipin (CL) is an important component of the inner mitochondrial membrane where it constitutes about 20% of the total lipid composition. It is essential for the optimal function of numerous enzymes that are involved in mitochondrial energy metabolism (Wikipedia). Cardiolipin biosynthesis occurs mainly in the mitochondria, but there also exists an alternative synthesis route for CDP-diacylglycerol that takes place in the endoplasmic reticulum. This second route may supplement this pathway. All membrane-localized enzymes are coloured dark green in the image. First, dihydroxyacetone phosphate (or glycerone phosphate) from glycolysis is used by the cytosolic enzyme glycerol-3-phosphate dehydrogenase [NAD(+)] to synthesize sn-glycerol 3-phosphate. Second, the mitochondrial outer membrane enzyme glycerol-3-phosphate acyltransferase esterifies an acyl-group to the sn-1 position of sn-glycerol 3-phosphate to form 1-acyl-sn-glycerol 3-phosphate (lysophosphatidic acid or LPA). Third, the enzyme 1-acyl-sn-glycerol-3-phosphate acyltransferase converts LPA into phosphatidic acid (PA or 1,2-diacyl-sn-glycerol 3-phosphate) by esterifying an acyl-group to the sn-2 position of the glycerol backbone. PA is then transferred to the inner mitochondrial membrane to continue cardiolipin synthesis. Fourth, magnesium-dependent phosphatidate cytidylyltransferase catalyzes the conversion of PA into CDP-diacylglycerol. Fifth, CDP-diacylglycerol--glycerol-3-phosphate 3-phosphatidyltransferase synthesizes phosphatidylglycerophosphate (PGP). Sixth, phosphatidylglycerophosphatase and protein-tyrosine phosphatase dephosphorylates PGP to form phosphatidylglycerol (PG). Last, cardiolipin synthase catalyzes the synthesis of cardiolipin by transferring a phosphatidyl group from a second CDP-diacylglycerol to PG. It requires a divalent metal cation cofactor.

Reactions among these elements
1. Dihydroxyacetone phosphate + NADH => Glycerol 3-phosphate + NAD; catalyst: Glycerol-3-phosphate dehydrogenase [NAD(+)], cytoplasmic (GPD1)
2. CDP-DG(14:0/14:0) + Glycerol 3-phosphate => PGP(14:0/14:0) + Cytidine monophosphate; catalyst: CDP-diacylglycerol--glycerol-3-phosphate 3-phosphatidyltransferase, mitochondrial
3. Tetradecanoyl-CoA  + Glycerol 3-phosphate => Coenzyme A + LysoPA(14:0/0:0); catalyst: Glycerol-3-phosphate acyltransferase (GPAM), glycerol-3-phosphate acyltransferase
4. LysoPA(14:0/0:0) + Tetradecanoyl-CoA  => Coenzyme A + PA(14:0/14:0); catalyst: 1-Acyl-sn-glycerol-3-phosphate acyltransferase epsilon

Proteins
Glycerol-3-phosphate dehydrogenase [NAD(+)], cytoplasmic (GPD1, P21695); 1-Acyl-sn-glycerol-3-phosphate acyltransferase epsilon (AGPAT5, Q9NUQ2); Phosphatidate cytidylyltransferase 2 (CDS2, O95674); CDP-diacylglycerol--glycerol-3-phosphate 3-phosphatidyltransferase, mitochondrial (PGS1, Q32NB8); Phosphatidylglycerophosphatase and protein-tyrosine phosphatase 1 (PTPMT1, Q8WUK0); Cardiolipin synthase (CRLS1, Q9UJA2); Glycerol-3-phosphate acyltransferase

Genes in the diagram
GPAM

Metabolites
CDP-DG(14:0/14:0); CDP-DG(a-21:0/i-21:0); Coenzyme A; Cytidine monophosphate; Cytidine triphosphate; Dihydroxyacetone phosphate; Glycerol 3-phosphate; Hydrogen Ion; LysoPA(14:0/0:0); NAD; NADH; PA(14:0/14:0); PG(16:0/16:0); PGP(14:0/14:0); Phosphate; Pyrophosphate; Tetradecanoyl-CoA ; Water

References
PMID 16678169, PMID 21173190, PMID 22409430, PMID 18238778, PMID 16460752, PMID 24549054, PMID 7772607, PMID 14702039, PMID 17974005